One subsystem of AGORA2 Escherichia coli DEC13E, a genome-scale metabolic model of Escherichia coli DEC13E, version 2.01: 5 reactions and 6 genes.

reaction | equation | compartment | EC | gene rule | PMID
4 hydroxybenzoate carboxy lyase phenol forming | 4-hydroxybenzoate + proton ⇌ Carbon dioxide + Phenol | cytosol | - | BD77_RS01085 | -
4-Nitrophenyl phosphate phosphohydrolase | 4-nitrophenyl phosphate(2-) + Water → proton + hydrogenphosphate + 4-Hydroxynitrobenzene, p-Nitrophenol | cytosol | 3.1.3.1, 3.1.3.2, 3.1.3.41 | BD77_RS20630 or WP_001180892.1 or WP_001438675.1 | -
ATP:anthranilate N-adenylyltransferase | anthranilate + ATP ⇌ N-Adenylylanthranilate + Diphosphate | cytosol | - | BD77_RS21610 | -
4-aminobenzoate,NADPH:oxygen oxidoreductase (1-hydroxylating, decarboxylating) | 4-Aminobenzoate + 2 proton + Nicotinamide adenine dinucleotide phosphate - reduced + O2 → 4-Aminophenol + Carbon dioxide + Water + Nicotinamide adenine dinucleotide phosphate | cytosol | - | BD77_RS00325 | -
4-aminobenzoate,NADH:oxygen oxidoreductase (1-hydroxylating, decarboxylating) | 4-Aminobenzoate + 2 proton + Nicotinamide adenine dinucleotide - reduced + O2 → 4-Aminophenol + Carbon dioxide + Water + Nicotinamide adenine dinucleotide | cytosol | - | BD77_RS00325 | -

Genes: BD77_RS01085, BD77_RS20630, WP_001180892.1, WP_001438675.1, BD77_RS21610, BD77_RS00325

Subsystem: Aminobenzoate degradation